One subsystem of SRR9222136.asm1 (Gibbons-Lab/2021_microbiome_course_data), a genome-scale metabolic model of an organism or community that the file does not name: 4 reactions and 3 genes.
The model file names no subsystems; reactions are grouped by the subsystem or pathway that their identifiers have in BiGG, VMH, KEGG or MetaCyc, so a group may be only a fragment of its pathway.

1. Adenosine 5'-phosphosulfate reductase;, EC 1.8.4.10
   Adenosine 5'-phosphosulfate + Reduced thioredoxin => AMP + 2 H+ + Sulfite + Oxidized thioredoxin  (cytosol)
   Genes: k141_59_105

2. FMNH2 dependent monooxygenase
   Reduced FMN + O2 + Taurine => Aminoacetaldehyde + FMN C17H19N4O9P + H2O + H+ + Sulfite  (cytosol)

3. Aminoacetaldehyde oxidation
   Aminoacetaldehyde + H2O + Nicotinamide adenine dinucleotide <=> Glycine + 2 H+ + Nicotinamide adenine dinucleotide - reduced  (cytosol)
   Genes: k141_60_94

4. Sulfite reductase (menaquinol) periplasmic
   2 H+ [periplasm] + 3 Menaquinol 8 [cytosol] + Sulfite [periplasm] => 3 H2O [periplasm] + Hydrogen sulfide [periplasm] + 3 Menaquinone 8 [cytosol]
   Genes: k141_21_126

Genes: k141_60_94, k141_59_105, k141_21_126

Subsystem: Sulfur metabolism